Exchange and demand reactions in an organism or community that the file does not name
Subsystem of bg11-EX_photon_e478.046-treatment_1h_31.5Context_Model (extrevaro/e-merlin), a genome-scale metabolic model of an organism or community that the file does not name. It holds 19 reactions.

Boundary reactions, extracellular space, enters the system: Light.
Boundary reactions, extracellular space, both ways: Calcium; Co2+; H+; H2O; O2; CO2; Nitrate; Potassium; Sulfate; Phosphate; Molybdate; Iron (Fe3+); Fe2+; Sodium; Manganese; Magnesium; Copper; Zinc.